coenzyme A biosynthesis I (prokaryotic) in an organism or community that the file does not name
Subsystem of 374_genome (pavan-kumar-s/community_modelling), a genome-scale metabolic model of an organism or community that the file does not name. It holds 3 reactions and 1 gene.

1. (R)-4'-Phosphopantothenate:L-cysteine ligase (rxn09177_c0), EC 6.3.2.5
   CTP + L-Cysteine + 4-phosphopantothenate → 2 H+ + PPi + CMP + (R)-4'-Phosphopantothenoyl-L-cysteine  (cytosol)
   Genes: NODE_1_865502_864297
   KEGG R04231; MetaNetX MNXR103119

2. N-[(R)-4'-Phosphopantothenoyl]-L-cysteine carboxy-lyase (rxn02341_c0), EC 4.1.1.36
   H+ + (R)-4'-Phosphopantothenoyl-L-cysteine → CO2 + Phosphopantetheine  (cytosol)
   Genes: NODE_1_865502_864297
   KEGG R03269; MetaNetX MNXR103098

3. (R)-4'-Phosphopantothenate:L-cysteine ligase (rxn12512_c0), EC 6.3.2.5
   ATP + L-Cysteine + 4-phosphopantothenate → 2 H+ + AMP + PPi + (R)-4'-Phosphopantothenoyl-L-cysteine  (cytosol)
   Genes: NODE_1_865502_864297
   KEGG R04230; MetaNetX MNXR103120